# Cardiolipin Biosynthesis CL(i-13:0/i-21:0/i-12:0/i-24:0) (SMP0059966, PW060912)

Organism: Homo sapiens
Category: Disease

## Summary
Cardiolipin (CL) is an important component of the inner mitochondrial membrane where it constitutes about 20% of the total lipid composition. It is essential for the optimal function of numerous enzymes that are involved in mitochondrial energy metabolism. (Wikipedia) Cardiolipin biosynthesis occurs mainly in the mitochondria, but there also exists an alternative synthesis route for CDP-diacylglycerol that takes place in the endoplasmic reticulum. This second route may supplement this pathway. All membrane-localized enzymes are coloured dark green in the image. First, dihydroxyacetone phosphate (or glycerone phosphate) from glycolysis is used by the cytosolic enzyme glycerol-3-phosphate dehydrogenase [NAD(+)] to synthesize sn-glycerol 3-phosphate. Second, the mitochondrial outer membrane enzyme glycerol-3-phosphate acyltransferase esterifies an acyl-group to the sn-1 position of sn-glycerol 3-phosphate to form 1-acyl-sn-glycerol 3-phosphate (lysophosphatidic acid or LPA). Third, the enzyme 1-acyl-sn-glycerol-3-phosphate acyltransferase converts LPA into phosphatidic acid (PA or 1,2-diacyl-sn-glycerol 3-phosphate) by esterifying an acyl-group to the sn-2 position of the glycerol backbone. PA is then transferred to the inner mitochondrial membrane to continue cardiolipin synthesis. Fourth, magnesium-dependent phosphatidate cytidylyltransferase catalyzes the conversion of PA into CDP-diacylglycerol. Fifth, CDP-diacylglycerol--glycerol-3-phosphate 3-phosphatidyltransferase synthesizes phosphatidylglycerophosphate (PGP). Sixth, phosphatidylglycerophosphatase and protein-tyrosine phosphatase dephosphorylates PGP to form phosphatidylglycerol (PG). Last, cardiolipin synthase catalyzes the synthesis of cardiolipin by transferring a phosphatidyl group from a second CDP-diacylglycerol to PG. It requires a divalent metal cation cofactor. Newly synthesized cardiolipins undergo remodeling, a process carried out by the enzyme tafazzin. A mutated tafazzin gene disrupts this post-synthetic remodeling and causes Barth syndrome (BTHS), an X-linked human disease (PMID: 16973164). BTHS patients seem to lack acyl specificity and consequently, many potential cardiolipin species can exist (PMID: 16226238).

## Reactions
1. NADH + Dihydroxyacetone phosphate + Hydrogen Ion => NAD + Glycerol 3-phosphate; catalyst: Glycerol-3-phosphate dehydrogenase [NAD(+)], cytoplasmic (GPD1)
2. Isotridecanoyl-CoA + Glycerol 3-phosphate => Coenzyme A + LPA(i-13:0/0:0); catalyst: Glycerol-3-phosphate acyltransferase 1, mitochondrial (GPAM)
3. LPA(i-13:0/0:0) + Isoheneicosanoyl-CoA => Coenzyme A + PA(i-13:0/i-21:0); catalyst: 1-acyl-sn-glycerol-3-phosphate acyltransferase epsilon (AGPAT5)
4. Cytidine triphosphate + PA(i-13:0/i-21:0) => CDP-DG(i-13:0/i-21:0) + Pyrophosphate; catalyst: Phosphatidate cytidylyltransferase 2 (CDS2); EC 2.7.7.41
5. CDP-DG(i-13:0/i-21:0) + Glycerol 3-phosphate => Cytidine monophosphate + PGP(i-13:0/i-21:0); catalyst: CDP-diacylglycerol--glycerol-3-phosphate 3-phosphatidyltransferase, mitochondrial (PGS1); EC 2.7.8.5
6. PGP(i-13:0/i-21:0) + Water => PG(i-13:0/i-21:0) + Phosphate; catalyst: Phosphatidylglycerophosphatase and protein-tyrosine phosphatase 1 (PTPMT1)
7. CDP-DG(i-12:0/i-24:0) + PG(i-13:0/i-21:0) => Cytidine monophosphate + CL(i-13:0/i-21:0/i-12:0/i-24:0); catalyst: Cardiolipin synthase (CRLS1)

## Linked pathways
Glycolysis via Dihydroxyacetone phosphate

## Proteins
Phosphatidate cytidylyltransferase 2 (CDS2, O95674); Cardiolipin synthase (CRLS1, Q9UJA2); CDP-diacylglycerol--glycerol-3-phosphate 3-phosphatidyltransferase, mitochondrial (PGS1, Q32NB8); Glycerol-3-phosphate acyltransferase 1, mitochondrial (GPAM, Q9HCL2); Glycerol-3-phosphate dehydrogenase [NAD(+)], cytoplasmic (GPD1, P21695); Phosphatidylglycerophosphatase and protein-tyrosine phosphatase 1 (PTPMT1, Q8WUK0); 1-acyl-sn-glycerol-3-phosphate acyltransferase epsilon (AGPAT5, Q9NUQ2)

## Metabolites
CDP-DG(i-12:0/i-24:0); CDP-DG(i-13:0/i-21:0); CL(i-13:0/i-21:0/i-12:0/i-24:0); Coenzyme A; Cytidine monophosphate; Cytidine triphosphate; Dihydroxyacetone phosphate; Glycerol 3-phosphate; Hydrogen Ion; Isoheneicosanoyl-CoA; Isotridecanoyl-CoA; LPA(i-13:0/0:0); NAD; NADH; PA(i-13:0/i-21:0); PG(i-13:0/i-21:0); PGP(i-13:0/i-21:0); Phosphate; Pyrophosphate; Water

## References
PMID 16678169, PMID 21173190, PMID 22409430, PMID 18238778, PMID 16460752, PMID 24549054, PMID 7772607, PMID 14702039, PMID 17974005